Nucleotide Salvage Pathway in an organism or community that the file does not name
Subsystem of GCF_003149285.1 (pascalaldo/bigg_models_data), a genome-scale metabolic model of an organism or community that the file does not name. It holds 91 reactions and 86 genes.
The model file names no subsystems; reactions are grouped by the subsystem or pathway that their identifiers have in BiGG, VMH, KEGG or MetaCyc, so a group may be only a fragment of its pathway.

reaction | equation | compartment | EC | gene rule | PMID
ADK1: Adenylate kinase | AMP + ATP <-> 2 ADP | cytosol | 2.7.4.3 | CLOINNGCF_003149285_17150 | -
ADK3: Adentylate kinase (GTP) | AMP + GTP <-> ADP + GDP | cytosol | 2.7.4.10, 2.7.4.4 | CLOINNGCF_003149285_17150 | -
ADNCYC: Adenylate cyclase | ATP -> CAMP + Diphosphate | cytosol | 4.6.1.1 | CLOINNGCF_003149285_12455 or CLOINNGCF_003149285_15250 | -
PDE1: 3',5'-cyclic-nucleotide phosphodiesterase | CAMP + H2O -> AMP + H+ | cytosol | 3.1.4.17, 3.1.4.53 | CLOINNGCF_003149285_03505 or CLOINNGCF_003149285_15610 | -
ADPRDP: ADPribose diphosphatase | ADPribose + H2O -> AMP + 2 H+ + Alpha-D-Ribose 5-phosphate | cytosol | 3.6.1.13 | CLOINNGCF_003149285_04110 or CLOINNGCF_003149285_08030 or CLOINNGCF_003149285_19150 | -
ATPHs: ATP amine hydrolysis (spontaneous) | ATP + H2O + H+ -> ITP + Ammonium | cytosol | 3.5.4.17, 3.5.4.18 | none (spontaneous) | -
ADK4: Adentylate kinase (ITP) | AMP + ITP <-> ADP + IDP | cytosol | - | CLOINNGCF_003149285_17150 | -
NTPP9: Nucleoside triphosphate pyrophosphorylase (itp) | H2O + ITP -> H+ + IMP + Diphosphate | cytosol | 3.6.1.-, 3.6.1.8, 3.6.1.9 | CLOINNGCF_003149285_06295 | -
NTD11: 5'-nucleotidase (IMP) | H2O + IMP -> Inosine + Phosphate | cytosol | 3.1.3.5, 3.1.3.99 | CLOINNGCF_003149285_04600 | -
INSH: Inosine hydrolase | H2O + Inosine -> Hypoxanthine + D-Ribose | cytosol | 3.2.2.1, 3.2.2.2, 3.2.2.8 | CLOINNGCF_003149285_01860 | -
HXAND: Hypoxanthine dehydrogenase | H2O + Hypoxanthine + NAD+ -> H+ + NADH + Xanthine | cytosol | 1.17.1.4 | (CLOINNGCF_003149285_09985 and CLOINNGCF_003149285_09990) or (CLOINNGCF_003149285_09985 and CLOINNGCF_003149285_09990 and CLOINNGCF_003149285_09995) | -
PUNP7: Purine-nucleoside phosphorylase (Xanthosine) | Phosphate + Xanthosine <-> Alpha-D-Ribose 1-phosphate + Xanthine | cytosol | 2.4.2.-, 2.4.2.1 | CLOINNGCF_003149285_08155 or CLOINNGCF_003149285_20330 | -
PUNP1: Purine-nucleoside phosphorylase (Adenosine) | Adenosine + Phosphate <-> Adenine + Alpha-D-Ribose 1-phosphate | cytosol | 2.4.2.1 | CLOINNGCF_003149285_02035 or CLOINNGCF_003149285_08155 or CLOINNGCF_003149285_20330 | -
ADD: Adenine deaminase | Adenine + H2O + H+ -> Hypoxanthine + Ammonium | cytosol | 3.5.4.2 | CLOINNGCF_003149285_01365 or CLOINNGCF_003149285_12150 | -
HXPRT: Hypoxanthine phosphoribosyltransferase (Hypoxanthine) | Hypoxanthine + 5-Phospho-alpha-D-ribose 1-diphosphate -> IMP + Diphosphate | cytosol | 2.4.2.8 | CLOINNGCF_003149285_03060 | -
PUNP5: Purine-nucleoside phosphorylase (Inosine) | Inosine + Phosphate <-> Hypoxanthine + Alpha-D-Ribose 1-phosphate | cytosol | 2.4.2.1, 2.4.2.15 | CLOINNGCF_003149285_08155 or CLOINNGCF_003149285_20330 | -
PUNP6: Purine-nucleoside phosphorylase (Deoxyinosine) | Deoxyinosine + Phosphate <-> 2-Deoxy-D-ribose 1-phosphate + Hypoxanthine | cytosol | 2.4.2.1, 2.4.2.4 | CLOINNGCF_003149285_08155 or CLOINNGCF_003149285_20330 | -
DURIPP: Deoxyuridine phosphorylase | Deoxyuridine + Phosphate <-> 2-Deoxy-D-ribose 1-phosphate + Uracil | cytosol | 2.4.2.1, 2.4.2.2, 2.4.2.3, 2.4.2.4 | CLOINNGCF_003149285_04845 or CLOINNGCF_003149285_08155 | -
PUNP2: Purine-nucleoside phosphorylase (Deoxyadenosine) | Deoxyadenosine + Phosphate <-> 2-Deoxy-D-ribose 1-phosphate + Adenine | cytosol | 2.4.2.1 | CLOINNGCF_003149285_08155 or CLOINNGCF_003149285_20330 | -
PUNP4: Purine-nucleoside phosphorylase (Deoxyguanosine) | Deoxyguanosine + Phosphate <-> 2-Deoxy-D-ribose 1-phosphate + Guanine | cytosol | 2.4.2.1, 2.4.2.4 | CLOINNGCF_003149285_08155 or CLOINNGCF_003149285_20330 | -
TMDPP: Thymidine phosphorylase | Phosphate + Thymidine <-> 2-Deoxy-D-ribose 1-phosphate + Thymine | cytosol | 2.4.2.2, 2.4.2.4 | CLOINNGCF_003149285_04845 | -
GUAD: Guanine deaminase | Guanine + H2O + H+ -> Ammonium + Xanthine | cytosol | 3.5.4.3 | CLOINNGCF_003149285_01015 | -
XPPT: Xanthine phosphoribosyltransferase | 5-Phospho-alpha-D-ribose 1-diphosphate + Xanthine -> Diphosphate + Xanthosine 5'-phosphate | cytosol | 2.4.2.22, 2.4.2.8 | CLOINNGCF_003149285_19330 | -
GUAPRT: Guanine phosphoribosyltransferase | Guanine + 5-Phospho-alpha-D-ribose 1-diphosphate -> GMP + Diphosphate | cytosol | 2.4.2.22, 2.4.2.7, 2.4.2.8 | CLOINNGCF_003149285_03060 | -
GK1: Guanylate kinase (GMP:ATP) | ATP + GMP <-> ADP + GDP | cytosol | 2.7.4.8 | CLOINNGCF_003149285_06710 | -
PUNP3: Purine-nucleoside phosphorylase (Guanosine) | Guanosine + Phosphate <-> Guanine + Alpha-D-Ribose 1-phosphate | cytosol | 2.4.2.1, 2.4.2.15 | CLOINNGCF_003149285_08155 or CLOINNGCF_003149285_20330 | -
PYNP2r: Pyrimidine-nucleoside phosphorylase (uracil) | Phosphate + Uridine <-> Alpha-D-Ribose 1-phosphate + Uracil | cytosol | 2.4.2.2, 2.4.2.3 | CLOINNGCF_003149285_04845 or CLOINNGCF_003149285_10335 | -
UPPRT: Uracil phosphoribosyltransferase | 5-Phospho-alpha-D-ribose 1-diphosphate + Uracil -> Diphosphate + UMP | cytosol | 2.4.2.9 | CLOINNGCF_003149285_08415 or CLOINNGCF_003149285_09005 | -
NTD2: 5'-nucleotidase (UMP) | H2O + UMP -> Phosphate + Uridine | cytosol | 3.1.3.5 | CLOINNGCF_003149285_08325 | -
URIK1: Uridine kinase  ATPUridine | ATP + Uridine -> ADP + H+ + UMP | cytosol | 2.7.1.213, 2.7.1.48 | CLOINNGCF_003149285_03700 or CLOINNGCF_003149285_15150 | -
UMPK: UMP kinase | ATP + UMP <-> ADP + UDP | cytosol | 2.7.4.14, 2.7.4.22, 2.7.4.4 | CLOINNGCF_003149285_04420 or CLOINNGCF_003149285_05055 | -
URIK2: Uridine kinase (GTP:Uridine) | GTP + Uridine -> GDP + H+ + UMP | cytosol | 2.7.1.48 | CLOINNGCF_003149285_03700 or CLOINNGCF_003149285_15150 | -
ADPT: Adenine phosphoribosyltransferase | Adenine + 5-Phospho-alpha-D-ribose 1-diphosphate -> AMP + Diphosphate | cytosol | 2.4.2.7, 2.4.2.8 | CLOINNGCF_003149285_03895 | -
CYTD: Cytidine deaminase | Cytidine + H2O + H+ -> Ammonium + Uridine | cytosol | 3.5.4.5 | CLOINNGCF_003149285_04300 | -
CYTDK1: ATP:cytidine 5'-phosphotransferase | ATP + Cytidine -> ADP + CMP + H+ | cytosol | 2.7.1.213, 2.7.1.48 | CLOINNGCF_003149285_03700 or CLOINNGCF_003149285_15150 | -
CYTDK2: Cytidine kinase (GTP) | Cytidine + GTP -> CMP + GDP + H+ | cytosol | 2.7.1.213, 2.7.1.48 | CLOINNGCF_003149285_03700 or CLOINNGCF_003149285_15150 | -
CYTK1: Cytidylate kinase (CMP) | ATP + CMP <-> ADP + CDP | cytosol | 2.7.4.14, 2.7.4.25 | CLOINNGCF_003149285_04420 | -
NDPK3: Nucleoside-diphosphate kinase (ATP:CDP) | ATP + CDP <-> ADP + CTP | cytosol | 2.7.4.6 | CLOINNGCF_003149285_18390 | -
NTPP4: Nucleoside triphosphate pyrophosphorylase (ctp) | CTP + H2O -> CMP + H+ + Diphosphate | cytosol | 3.6.1.65, 3.6.1.8, 3.6.1.9 | CLOINNGCF_003149285_03515 or CLOINNGCF_003149285_10135 | -
RNTR3: Ribonucleoside triphosphate reductase  CTP | CTP + Reduced thioredoxin -> DCTP + H2O + Oxidized thioredoxin | cytosol | 1.17.4.2 | CLOINNGCF_003149285_04945 or CLOINNGCF_003149285_14675 or CLOINNGCF_003149285_20635 | -
DCTPD: DCTP deaminase | DCTP + H2O + H+ -> DUTP + Ammonium | cytosol | 3.5.4.13 | CLOINNGCF_003149285_08305 | -
DUTPDP: DUTP diphosphatase | DUTP + H2O -> DUMP + H+ + Diphosphate | cytosol | 3.6.1.-, 3.6.1.23, 3.6.1.9 | CLOINNGCF_003149285_05910 | -
NTD1: 5'-nucleotidase (dUMP) | DUMP + H2O -> Deoxyuridine + Phosphate | cytosol | 3.1.3.5, 3.1.3.89 | CLOINNGCF_003149285_08325 or CLOINNGCF_003149285_17925 | -
DURIK1: Deoxyuridine kinase (ATP:Deoxyuridine) | ATP + Deoxyuridine -> ADP + DUMP + H+ | cytosol | 2.7.1.145, 2.7.1.21 | CLOINNGCF_003149285_09490 | -
URIDK2r: Uridylate kinase (dUMP) | ATP + DUMP <-> ADP + DUDP | cytosol | 2.7.4.13, 2.7.4.4, 2.7.4.9 | CLOINNGCF_003149285_04420 or CLOINNGCF_003149285_05055 or CLOINNGCF_003149285_10110 or CLOINNGCF_003149285_12515 | -
NDPK6: Nucleoside-diphosphate kinase (ATP:dUDP) | ATP + DUDP <-> ADP + DUTP | cytosol | 2.7.4.6 | CLOINNGCF_003149285_18390 | -
NDPK7: Nucleoside-diphosphate kinase (ATP:dCDP) | ATP + DCDP <-> ADP + DCTP | cytosol | 2.7.4.6 | CLOINNGCF_003149285_18390 | -
NTPP3: Nucleoside triphosphate pyrophosphorylase (dctp) | DCTP + H2O -> DCMP + H+ + Diphosphate | cytosol | 3.6.1.12, 3.6.1.65, 3.6.1.9 | CLOINNGCF_003149285_03515 or CLOINNGCF_003149285_09360 or CLOINNGCF_003149285_10135 | -
CYTK2: Cytidylate kinase (dCMP) | ATP + DCMP <-> ADP + DCDP | cytosol | 2.7.4.13, 2.7.4.14, 2.7.4.25 | CLOINNGCF_003149285_04420 | -
PYK4: Pyruvate kinase(4) | CDP + H+ + Phosphoenolpyruvate -> CTP + Pyruvate | cytosol | 2.7.1.40 | CLOINNGCF_003149285_06460 | -
RNDR3: Ribonucleoside-diphosphate reductase (CDP) | CDP + Reduced thioredoxin -> DCDP + H2O + Oxidized thioredoxin | cytosol | 1.17.4.1 | CLOINNGCF_003149285_04945 or CLOINNGCF_003149285_07720 or CLOINNGCF_003149285_11930 or CLOINNGCF_003149285_13090 or CLOINNGCF_003149285_14785 or CLOINNGCF_003149285_17410 or (CLOINNGCF_003149285_13080 and CLOINNGCF_003149285_13085) | -
DCYTD: Deoxycytidine deaminase | Deoxycytidine + H2O + H+ -> Deoxyuridine + Ammonium | cytosol | 3.5.4.5 | CLOINNGCF_003149285_04300 or CLOINNGCF_003149285_08305 | -
DGK1: Deoxyguanylate kinase (dGMP:ATP) | ATP + DGMP <-> ADP + DGDP | cytosol | 2.7.4.12, 2.7.4.13, 2.7.4.8 | CLOINNGCF_003149285_06710 | -
NDPK5: Nucleoside-diphosphate kinase (ATP:dGDP) | ATP + DGDP <-> ADP + DGTP | cytosol | 2.7.4.6 | CLOINNGCF_003149285_18390 | -
NTPTP1: Nucleoside triphosphate tripolyhydrolase | DGTP + H2O -> Deoxyguanosine + Inorganic triphosphate | cytosol | 3.1.5.1 | CLOINNGCF_003149285_02585 or CLOINNGCF_003149285_07735 | -
DGUNC: Diguanylate cyclase | 2 GTP -> Cyclic diguanosine monophosphate + 2 Diphosphate | cytosol | - | CLOINNGCF_003149285_00825 or CLOINNGCF_003149285_01730 or CLOINNGCF_003149285_07360 or CLOINNGCF_003149285_08450 or CLOINNGCF_003149285_08770 or CLOINNGCF_003149285_09935 or CLOINNGCF_003149285_10820 or CLOINNGCF_003149285_11210 or CLOINNGCF_003149285_11305 or CLOINNGCF_003149285_14990 or CLOINNGCF_003149285_16965 or CLOINNGCF_003149285_17345 or CLOINNGCF_003149285_20660 or CLOINNGCF_003149285_20665 | -
GTPHs: GTP amine hydrolysis (spontaneous) | GTP + H2O + H+ -> Ammonium + XTP | cytosol | - | none (spontaneous) | -
NTPP11: Nucleoside triphosphate pyrophosphorylase (xtp) | H2O + XTP -> H+ + Diphosphate + Xanthosine 5'-phosphate | cytosol | 3.6.1.-, 3.6.1.66 | CLOINNGCF_003149285_06295 | -
GUACYC: Guanylate cyclase | GTP -> 3',5'-Cyclic GMP + Diphosphate | cytosol | 4.6.1.1, 4.6.1.2 | CLOINNGCF_003149285_00630 or CLOINNGCF_003149285_08770 or CLOINNGCF_003149285_11210 or CLOINNGCF_003149285_14225 or CLOINNGCF_003149285_15250 or CLOINNGCF_003149285_20200 | -
PDE4: 3',5'-cyclic-nucleotide phosphodiesterase | 3',5'-Cyclic GMP + H2O -> GMP + H+ | cytosol | 3.1.4.17, 3.1.4.35 | CLOINNGCF_003149285_03505 or CLOINNGCF_003149285_11210 or CLOINNGCF_003149285_15610 or CLOINNGCF_003149285_15615 | -
LDGUNPD: Linear diguanylate phosphodiesterase | 5-Phosphoguanylyl(3->5)guanosine + H2O -> 2 GMP + H+ | cytosol | - | CLOINNGCF_003149285_15610 | -
NDPK1: Nucleoside-diphosphate kinase (ATP:GDP) | ATP + GDP <-> ADP + GTP | cytosol | 2.7.4.6 | CLOINNGCF_003149285_18390 | -
NDPK2: Nucleoside-diphosphate kinase (ATP:UDP) | ATP + UDP <-> ADP + UTP | cytosol | 2.7.4.6 | CLOINNGCF_003149285_18390 | -
NTPP8: Nucleoside triphosphate pyrophosphorylase (utp) | H2O + UTP -> H+ + Diphosphate + UMP | cytosol | 3.6.1.8, 3.6.1.9 | CLOINNGCF_003149285_00040 | -
RNTR4: Ribonucleoside triphosphate reductase  UTP | Reduced thioredoxin + UTP -> DUTP + H2O + Oxidized thioredoxin | cytosol | 1.17.4.2 | CLOINNGCF_003149285_04945 or CLOINNGCF_003149285_14675 or CLOINNGCF_003149285_20635 | -
NNATr: Nicotinate-nucleotide adenylyltransferase | ATP + H+ + Nicotinate D-ribonucleotide <-> Deamino-NAD+ + Diphosphate | cytosol | 2.7.7.1, 2.7.7.18 | CLOINNGCF_003149285_05365 or CLOINNGCF_003149285_19165 | -
NTD7: 5'-nucleotidase (AMP) | AMP + H2O -> Adenosine + Phosphate | cytosol | 3.1.3.5 | CLOINNGCF_003149285_04600 | -
ADNK1: Adenosine kinase | Adenosine + ATP -> ADP + AMP + H+ | cytosol | 2.7.1.20, 2.7.1.74 | CLOINNGCF_003149285_17150 | -
NTD8: 5'-nucleotidase (dGMP) | DGMP + H2O -> Deoxyguanosine + Phosphate | cytosol | 3.1.3.5, 3.1.3.89 | CLOINNGCF_003149285_17925 | -
NTP3: Nucleoside-triphosphatase (GTP) | GTP + H2O -> GDP + H+ + Phosphate | cytosol | 3.6.1.15, 3.6.1.5, 3.6.5.1, 3.6.5.2, 3.6.5.3, 3.6.5.4, 3.6.5.5, 3.6.5.6 | CLOINNGCF_003149285_01145 or CLOINNGCF_003149285_03985 or CLOINNGCF_003149285_12340 or CLOINNGCF_003149285_13450 or CLOINNGCF_003149285_17005 or (CLOINNGCF_003149285_04985 and CLOINNGCF_003149285_17005 and CLOINNGCF_003149285_17010) | -
NTPTP2: Nucleoside triphosphate tripolyhydrolase | GTP + H2O -> Guanosine + Inorganic triphosphate | cytosol | - | CLOINNGCF_003149285_02585 | -
PYK2: Pyruvate kinase(2) | H+ + Phosphoenolpyruvate + UDP -> Pyruvate + UTP | cytosol | 2.7.1.40 | CLOINNGCF_003149285_04755 or CLOINNGCF_003149285_06460 | -
PYK3: Pyruvate kinase(3) | GDP + H+ + Phosphoenolpyruvate -> GTP + Pyruvate | cytosol | 2.7.1.40 | CLOINNGCF_003149285_06460 | -
RNDR1: Ribonucleoside-diphosphate reductase (ADP) | ADP + Reduced thioredoxin -> DADP + H2O + Oxidized thioredoxin | cytosol | 1.17.4.1 | CLOINNGCF_003149285_04945 or CLOINNGCF_003149285_07720 or CLOINNGCF_003149285_11930 or CLOINNGCF_003149285_13090 or CLOINNGCF_003149285_14785 or CLOINNGCF_003149285_17410 or (CLOINNGCF_003149285_13080 and CLOINNGCF_003149285_13085) | -
DADK: Deoxyadenylate kinase | ATP + DAMP <-> ADP + DADP | cytosol | 2.7.4.11, 2.7.4.13, 2.7.4.3 | CLOINNGCF_003149285_17150 | -
NDPK8: Nucleoside-diphosphate kinase (ATP:dADP) | ATP + DADP <-> ADP + DATP | cytosol | 2.7.4.6 | CLOINNGCF_003149285_18390 | -
DATPHs: DATP amine hydrolysis (spontaneous) | DATP + H2O + H+ -> DITP(4-) + Ammonium | cytosol | - | none (spontaneous) | -
NTP11: Nucleoside-triphosphatase (dITP) | DITP(4-) + H2O -> DIDP; 2'-deoxyinosine-5'-diphosphate(3-) + H+ + Phosphate | cytosol | - | CLOINNGCF_003149285_06295 | -
NTPP10: Nucleoside triphosphate pyrophosphorylase (ditp) | DITP(4-) + H2O -> DIMP C10H12N4O7P + H+ + Diphosphate | cytosol | 3.6.1.-, 3.6.1.66 | CLOINNGCF_003149285_06295 | -
NTD12: 5'-nucleotidase (dIMP) | DIMP C10H12N4O7P + H2O -> Deoxyinosine + Phosphate | cytosol | - | CLOINNGCF_003149285_17925 | -
NTPP5: Nucleoside triphosphate pyrophosphorylase (datp) | DATP + H2O -> DAMP + H+ + Diphosphate | cytosol | 3.6.1.19, 3.6.1.9 | CLOINNGCF_003149285_09360 | -
RNDR2: Ribonucleoside-diphosphate reductase (GDP) | GDP + Reduced thioredoxin -> DGDP + H2O + Oxidized thioredoxin | cytosol | 1.17.4.1 | CLOINNGCF_003149285_04945 or CLOINNGCF_003149285_07720 or CLOINNGCF_003149285_11930 or CLOINNGCF_003149285_13090 or CLOINNGCF_003149285_14785 or CLOINNGCF_003149285_17410 or (CLOINNGCF_003149285_13080 and CLOINNGCF_003149285_13085) | -
RNDR4: Ribonucleoside-diphosphate reductase (UDP) | Reduced thioredoxin + UDP -> DUDP + H2O + Oxidized thioredoxin | cytosol | 1.17.4.1 | CLOINNGCF_003149285_04945 or CLOINNGCF_003149285_07720 or CLOINNGCF_003149285_11930 or CLOINNGCF_003149285_13090 or CLOINNGCF_003149285_14785 or CLOINNGCF_003149285_17410 or (CLOINNGCF_003149285_13080 and CLOINNGCF_003149285_13085) | -
RNTR1: Ribonucleoside triphosphate reductase  ATP | ATP + Reduced thioredoxin -> DATP + H2O + Oxidized thioredoxin | cytosol | 1.17.4.2 | CLOINNGCF_003149285_04945 or CLOINNGCF_003149285_14675 or CLOINNGCF_003149285_20635 | -
RNTR2: Ribonucleoside triphosphate reductase  GTP | GTP + Reduced thioredoxin -> DGTP + H2O + Oxidized thioredoxin | cytosol | 1.17.4.2 | CLOINNGCF_003149285_04945 or CLOINNGCF_003149285_14675 or CLOINNGCF_003149285_20635 | -
XTSNH: Xanthosine hydrolase | H2O + Xanthosine -> D-Ribose + Xanthine | cytosol | 3.2.2.1 | CLOINNGCF_003149285_01860 | -
DTMPK: DTMP kinase | ATP + DTMP <-> ADP + DTDP | cytosol | 2.7.4.12, 2.7.4.13, 2.7.4.9 | CLOINNGCF_003149285_12515 | -
NDPK4: Nucleoside-diphosphate kinase (ATP:dTDP) | ATP + DTDP <-> ADP + DTTP | cytosol | 2.7.4.6 | CLOINNGCF_003149285_18390 | -
NTPP7: Nucleoside triphosphate pyrophosphorylase (dttp) | DTTP + H2O -> DTMP + H+ + Diphosphate | cytosol | 3.6.1.19, 3.6.1.9 | CLOINNGCF_003149285_00040 or CLOINNGCF_003149285_09360 | -
NTD5: 5'-nucleotidase (dTMP) | DTMP + H2O -> Phosphate + Thymidine | cytosol | 3.1.3.35, 3.1.3.5, 3.1.3.89 | CLOINNGCF_003149285_08325 or CLOINNGCF_003149285_17925 | -
TMDK1: Thymidine kinase (ATP:thymidine) | ATP + Thymidine -> ADP + DTMP + H+ | cytosol | 2.7.1.145, 2.7.1.21 | CLOINNGCF_003149285_09490 | -

Genes: CLOINNGCF_003149285_01365, CLOINNGCF_003149285_12150, CLOINNGCF_003149285_17150, CLOINNGCF_003149285_12455, CLOINNGCF_003149285_15250, CLOINNGCF_003149285_04110, CLOINNGCF_003149285_08030, CLOINNGCF_003149285_19150, CLOINNGCF_003149285_03895, CLOINNGCF_003149285_04300, CLOINNGCF_003149285_03700, CLOINNGCF_003149285_15150, CLOINNGCF_003149285_04420, CLOINNGCF_003149285_08305, CLOINNGCF_003149285_06710, CLOINNGCF_003149285_00825, CLOINNGCF_003149285_01730, CLOINNGCF_003149285_07360, CLOINNGCF_003149285_08450, CLOINNGCF_003149285_08770, CLOINNGCF_003149285_09935, CLOINNGCF_003149285_10820, CLOINNGCF_003149285_11210, CLOINNGCF_003149285_11305, CLOINNGCF_003149285_14990, CLOINNGCF_003149285_16965, CLOINNGCF_003149285_17345, CLOINNGCF_003149285_20660, CLOINNGCF_003149285_20665, CLOINNGCF_003149285_12515, CLOINNGCF_003149285_09490, CLOINNGCF_003149285_04845, CLOINNGCF_003149285_08155, CLOINNGCF_003149285_05910, CLOINNGCF_003149285_00630, CLOINNGCF_003149285_14225, CLOINNGCF_003149285_20200, CLOINNGCF_003149285_01015, CLOINNGCF_003149285_03060, CLOINNGCF_003149285_09985, CLOINNGCF_003149285_09990, CLOINNGCF_003149285_09995, CLOINNGCF_003149285_01860, CLOINNGCF_003149285_15610, CLOINNGCF_003149285_18390, CLOINNGCF_003149285_05365, CLOINNGCF_003149285_19165, CLOINNGCF_003149285_08325, CLOINNGCF_003149285_17925, CLOINNGCF_003149285_04600, CLOINNGCF_003149285_06295, CLOINNGCF_003149285_01145, CLOINNGCF_003149285_03985, CLOINNGCF_003149285_12340, CLOINNGCF_003149285_13450, CLOINNGCF_003149285_17005, CLOINNGCF_003149285_04985, CLOINNGCF_003149285_17010, CLOINNGCF_003149285_03515, CLOINNGCF_003149285_09360, CLOINNGCF_003149285_10135, CLOINNGCF_003149285_00040, CLOINNGCF_003149285_02585, CLOINNGCF_003149285_07735, CLOINNGCF_003149285_03505, CLOINNGCF_003149285_15615, CLOINNGCF_003149285_02035, CLOINNGCF_003149285_20330, CLOINNGCF_003149285_04755, CLOINNGCF_003149285_06460, CLOINNGCF_003149285_10335, CLOINNGCF_003149285_04945, CLOINNGCF_003149285_07720, CLOINNGCF_003149285_11930, CLOINNGCF_003149285_13090, CLOINNGCF_003149285_14785, CLOINNGCF_003149285_17410, CLOINNGCF_003149285_13080, CLOINNGCF_003149285_13085, CLOINNGCF_003149285_14675, CLOINNGCF_003149285_20635, CLOINNGCF_003149285_05055, CLOINNGCF_003149285_08415, CLOINNGCF_003149285_09005, CLOINNGCF_003149285_10110, CLOINNGCF_003149285_19330